AGORA2 Streptococcus pneumoniae GA54354: Ubiquinone and other terpenoid-quinone biosynthesis
Organism: Streptococcus pneumoniae GA54354
21 reactions.

reaction | equation | compartment | EC | gene rule | PMID
oxidoreductase | 2-Octaprenyl-3-methyl-6-methoxy-1,4-benzoquinone + NADPH + O2 → H2O + NADP+ + 2-Octaprenyl-3-methyl-5-hydroxy-6-methoxy-1,4-benzoquinone | cytosol | 1.14.13.- | - | -
3-demethylubiquinone-9 3-o-methyltransferase | S-Adenosyl-L-methionine + 2-Octaprenyl-3-methyl-5-hydroxy-6-methoxy-1,4-benzoquinone ⇌ S-Adenosyl-L-homocysteine + Ubiquinone-8 | cytosol | 2.1.1.64 | - | -
S-adenosylmethione:2-demthylmenaquinone methyltransferase (menaquinone 7), reversed | S-Adenosyl-L-homocysteine + H+ + Menaquinone 7 → 2-Demethylmenaquinone 7 + S-Adenosyl-L-methionine | cytosol | 2.1.1.163 | - | -
1,4-dihydroxy-2-naphthoate polyprenyltransferase | 2-Demethylmenaquinone 7 + CO2 + NADH + Diphosphate → 1,4-Dihydroxy-2-naphthoate + all-trans-Heptaprenyl diphosphate + NAD+ | cytosol | 2.5.1.74 | - | -
1,4-dihydroxy-2-naphthoate octaprenyltransferase | 1,4-Dihydroxy-2-naphthoate + H+ + all-trans-Octaprenyl diphosphate → 2-Demethylmenaquinol 8 + CO2 + Diphosphate | cytosol | 2.5.1.74 | - | -
S-adenosylmethione:2-demthylmenaquinone methyltransferase (menaquinone 8) | 2-Demethylmenaquinone 8 + S-Adenosyl-L-methionine → S-Adenosyl-L-homocysteine + H+ + Menaquinone 8 | cytosol | - | - | -
3-Dimethylubiquinonol 3-methyltransferase | 2-Octaprenyl-3-methyl-5-hydroxy-6-methoxy-1,4-benzoquinol + S-Adenosyl-L-methionine → S-Adenosyl-L-homocysteine + H+ + Ubiquinol-8 | cytosol | 2.1.1.64 | - | -
2-octaprenyl-6-hydroxyphenol methylase | 2-Octaprenyl-6-hydroxyphenol + S-Adenosyl-L-methionine → 2-Octaprenyl-6-methoxyphenol + S-Adenosyl-L-homocysteine + H+ | cytosol | 2.1.1.222, 2.1.1.64 | - | -
2-octaprenyl-6-methoxyphenol hydroxylase | 2-Octaprenyl-6-methoxyphenol + O2 → 2-Octaprenyl-6-methoxy-1,4-benzoquinone + H2O | cytosol | 1.14.13.- | - | -
2-octaprenyl-6-methoxyphenol hydroxylase (anaerobic) | 2-Octaprenyl-6-methoxyphenol + 2 ATP + 3 H2O + NAD+ → 2-Octaprenyl-6-methoxy-1,4-benzoquinol + 2 ADP + 3 H+ + NADH + 2 phosphate | cytosol | 1.14.13.- | - | -
2-Octaprenyl-6-methoxy-benzoquinol methylase | 2-Octaprenyl-6-methoxy-1,4-benzoquinol + S-Adenosyl-L-methionine → 2-Octaprenyl-3-methyl-6-methoxy- 1,4-benzoquinol + S-Adenosyl-L-homocysteine + H+ | cytosol | 2.1.1.201 | - | -
2-Octaprenyl-3-methyl-6-methoxy-1,4-benzoquinol hydroxylase (anaerobic) | 2-Octaprenyl-3-methyl-6-methoxy- 1,4-benzoquinol + 2 ATP + 3 H2O + NAD+ → 2-Octaprenyl-3-methyl-5-hydroxy-6-methoxy-1,4-benzoquinol + 2 ADP + 3 H+ + NADH + 2 phosphate | cytosol | 1.14.13.- | - | -
Chorismate pyruvate lyase | chorismate → 4-hydroxybenzoate + Pyruvate | cytosol | 4.1.3.40 | - | -
Hydroxybenzoate octaprenyltransferase | 4-hydroxybenzoate + all-trans-Octaprenyl diphosphate → 3-Octaprenyl-4-hydroxybenzoate + Diphosphate | cytosol | 2.5.1.39 | - | -
Octaprenyl-hydroxybenzoate decarboxylase | 3-Octaprenyl-4-hydroxybenzoate + H+ → 2-Octaprenylphenol + CO2 | cytosol | 4.1.1.- | - | -
2-Octaprenylphenol hydroxylase (anaerobic) | 2-Octaprenylphenol + 2 ATP + 3 H2O + NAD+ → 2-Octaprenyl-6-hydroxyphenol + 2 ADP + 3 H+ + NADH + 2 phosphate | cytosol | - | - | -
2 succinyl 6 hydroxy 2 4 cyclohexadiene 1 carboxylate synthase | 2-Oxoglutarate + H+ + Isochorismate ⇌ 2-Succinyl-6-hydroxy-2,4-cyclohexadiene-1-carboxylate + CO2 + Pyruvate | cytosol | 4.2.99.20, 2.2.1.9 | - | -
O-succinylbenzoate-CoA synthase | 2-Succinyl-6-hydroxy-2,4-cyclohexadiene-1-carboxylate → H2O + o-Succinylbenzoate | cytosol | 4.2.1.- | - | -
o-succinylbenzoate-CoA ligase | ATP + CoA + o-Succinylbenzoate → AMP + Diphosphate + O-Succinylbenzoyl-CoA | cytosol | 6.2.1.26 | - | -
naphthoate synthase | O-Succinylbenzoyl-CoA → CoA + 1,4-Dihydroxy-2-naphthoate | cytosol | 4.1.3.36 | - | -
isochorismate synthase | chorismate ⇌ Isochorismate | cytosol | 5.4.99.6 | - | -